GCF_964248735.1 (pascalaldo/bigg_models_data): Methionine Metabolism
Organism: an organism or community that the file does not name
21 reactions and 27 genes.
The model file names no subsystems; reactions are grouped by the subsystem or pathway that their identifiers have in BiGG, VMH, KEGG or MetaCyc, so a group may be only a fragment of its pathway.

1. Homoserine O trans acetylase (HSERTA), EC 2.3.1.31
   Acetyl-CoA + L-Homoserine -> O Acetyl L homoserine + Coenzyme A  (cytosol)
   Genes: CLOINNGCF_964248735_12985 or CLOINNGCF_964248735_16365

2. O acetylhomoserine  thiol  lyase (AHSERL), EC 2.5.1.49
   O Acetyl L homoserine + Methanethiol -> Acetate + H+ + L-Methionine  (cytosol)
   Genes: CLOINNGCF_964248735_12800 and CLOINNGCF_964248735_16360

3. Metb1 (rev) (METB1), EC 2.5.1.48
   O Acetyl L homoserine + L-Cysteine <-> Acetate + L-Cystathionine + H+  (cytosol)
   Genes: CLOINNGCF_964248735_20475

4. Cystathionine b-lyase (CYSTL), EC 4.4.1.8
   L-Cystathionine + H2O -> L-Homocysteine + Ammonium + Pyruvate  (cytosol)
   Genes: CLOINNGCF_964248735_03040 or CLOINNGCF_964248735_07795 or CLOINNGCF_964248735_15015 or CLOINNGCF_964248735_16825 or CLOINNGCF_964248735_19455

5. Homocysteine S-methyltransferase (HCYSMT), EC 2.1.1.10
   S-Adenosyl-L-methionine + L-Homocysteine -> S-Adenosyl-L-homocysteine + H+ + L-Methionine  (cytosol)
   Genes: CLOINNGCF_964248735_01605 or CLOINNGCF_964248735_16880

6. S-adenosylhomocysteine nucleosidase (AHCYSNS), EC 3.2.2.9
   S-Adenosyl-L-homocysteine + H2O -> Adenine + S-Ribosyl-L-homocysteine  (cytosol)
   Genes: CLOINNGCF_964248735_02565 or CLOINNGCF_964248735_03870 or CLOINNGCF_964248735_10655

7. S-ribosylhomocysteine cleavage enzyme (RHCCE), EC 4.4.1.21
   S-Ribosyl-L-homocysteine -> 4,5-dihydroxy-2,3-pentanedione + L-Homocysteine  (cytosol)
   Genes: CLOINNGCF_964248735_05460

8. 4,5-dihydroxy-2,3-pentanedione cyclization (spontaneous) (DHPTDCs2)
   4,5-dihydroxy-2,3-pentanedione -> (2R,4S)-2-methyl-2,4-dihydroxydihydrofuran-3-one  (cytosol)
   Genes: none (spontaneous)

9. (2R,4S)-2-methyl-2,3,3,4-tetrahydroxytetrahydrofuran synthesis (spontaneous) (MTHTHFSs)
   H2O + (2R,4S)-2-methyl-2,4-dihydroxydihydrofuran-3-one -> (2R,4S)-2-methyl-2,3,3,4-tetrahydroxytetrahydrofuran  (cytosol)
   Genes: none (spontaneous)

10. Methionine synthase (METS), EC 2.1.1.13
   5-Methyltetrahydrofolate + L-Homocysteine -> H+ + L-Methionine + 5,6,7,8-Tetrahydrofolate  (cytosol)
   Genes: CLOINNGCF_964248735_01600 or CLOINNGCF_964248735_01605 or CLOINNGCF_964248735_10880

11. Methionine adenosyltransferase (METAT), EC 2.5.1.6
   ATP + H2O + L-Methionine -> S-Adenosyl-L-methionine + Phosphate + Diphosphate  (cytosol)
   Genes: CLOINNGCF_964248735_07750 or CLOINNGCF_964248735_20220

12. Cytosine 5 methyltransferase (CYTOM), EC 2.1.1.37
   S-Adenosyl-L-methionine + Cytosine <-> 5-Methylcytosine + S-Adenosyl-L-homocysteine + H+  (cytosol)
   Genes: CLOINNGCF_964248735_04320

13. Methionine oxidation (spontaneous) (METOX1s)
   Hydrogen peroxide + L-Methionine -> H2O + L-Methionine Sulfoxide  (cytosol)
   Genes: none (spontaneous)

14. L-methionine-S-oxide reductase (METSOXR1), EC 1.8.4.13, 1.8.4.14
   L-Methionine Sulfoxide + Reduced thioredoxin -> H2O + L-Methionine + Oxidized thioredoxin  (cytosol)
   Genes: CLOINNGCF_964248735_05840 or CLOINNGCF_964248735_08055 or CLOINNGCF_964248735_11130 or CLOINNGCF_964248735_18675 or (CLOINNGCF_964248735_05840 and CLOINNGCF_964248735_08335) or (CLOINNGCF_964248735_05840 and CLOINNGCF_964248735_19930) or (CLOINNGCF_964248735_08055 and CLOINNGCF_964248735_11130) or (CLOINNGCF_964248735_08335 and CLOINNGCF_964248735_11130) or (CLOINNGCF_964248735_11130 and CLOINNGCF_964248735_18675) or (CLOINNGCF_964248735_11130 and CLOINNGCF_964248735_19930)

15. Methionine oxidation 2 (spontaneous) (METOX2s)
   Hydrogen peroxide + L-Methionine -> H2O + L-methionine-R-sulfoxide  (cytosol)
   Genes: none (spontaneous)

16. L-methionine-R-sulfoxide reductase (METSOXR2), EC 1.8.4.14
   L-methionine-R-sulfoxide + Reduced thioredoxin -> H2O + L-Methionine + Oxidized thioredoxin  (cytosol)
   Genes: CLOINNGCF_964248735_05840 or CLOINNGCF_964248735_08055 or CLOINNGCF_964248735_08335 or CLOINNGCF_964248735_11130 or CLOINNGCF_964248735_18675 or (CLOINNGCF_964248735_05840 and CLOINNGCF_964248735_08335) or (CLOINNGCF_964248735_05840 and CLOINNGCF_964248735_19930) or (CLOINNGCF_964248735_08335 and CLOINNGCF_964248735_11130) or (CLOINNGCF_964248735_11130 and CLOINNGCF_964248735_19930)

17. O-succinylhomoserine lyase (H2S) (SHSL2r), EC 2.5.1.-, 2.5.1.48
   Hydrogen sulfide + O-Succinyl-L-homoserine <-> H+ + L-Homocysteine + Succinate  (cytosol)
   Genes: CLOINNGCF_964248735_12985 or CLOINNGCF_964248735_20475

18. O acetylhomoserine  thiol  lyase (AHSERL2), EC 2.5.1.49
   O Acetyl L homoserine + Hydrogen sulfide -> Acetate + H+ + L-Homocysteine  (cytosol)
   Genes: CLOINNGCF_964248735_12985 or CLOINNGCF_964248735_16360

19. Homoserine O-succinyltransferase (HSST), EC 2.3.1.46
   L-Homoserine + Succinyl-CoA -> Coenzyme A + O-Succinyl-L-homoserine  (cytosol)
   Genes: CLOINNGCF_964248735_16365

20. O-succinylhomoserine lyase (L-cysteine) (SHSL1), EC 2.5.1.48
   L-Cysteine + O-Succinyl-L-homoserine -> L-Cystathionine + H+ + Succinate  (cytosol)
   Genes: CLOINNGCF_964248735_12985 or CLOINNGCF_964248735_16360 or CLOINNGCF_964248735_20475

21. O succinylhomoserine lyase  elimination   reversible (SHSL4r), EC 2.5.1.48, 4.2.99.9
   H2O + O-Succinyl-L-homoserine -> 2-Oxobutanoate + H+ + Ammonium + Succinate  (cytosol)
   Genes: CLOINNGCF_964248735_20475

Genes: CLOINNGCF_964248735_02565, CLOINNGCF_964248735_03870, CLOINNGCF_964248735_10655, CLOINNGCF_964248735_12800, CLOINNGCF_964248735_16360, CLOINNGCF_964248735_12985, CLOINNGCF_964248735_03040, CLOINNGCF_964248735_07795, CLOINNGCF_964248735_15015, CLOINNGCF_964248735_16825, CLOINNGCF_964248735_19455, CLOINNGCF_964248735_04320, CLOINNGCF_964248735_01605, CLOINNGCF_964248735_16880, CLOINNGCF_964248735_16365, CLOINNGCF_964248735_07750, CLOINNGCF_964248735_20220, CLOINNGCF_964248735_20475, CLOINNGCF_964248735_01600, CLOINNGCF_964248735_10880, CLOINNGCF_964248735_05840, CLOINNGCF_964248735_08055, CLOINNGCF_964248735_11130, CLOINNGCF_964248735_18675, CLOINNGCF_964248735_08335, CLOINNGCF_964248735_19930, CLOINNGCF_964248735_05460